Carbohydrates and related molecules in an organism or community that the file does not name
Subsystem of SRR9220163.asm1 (Gibbons-Lab/2021_microbiome_course_data), a genome-scale metabolic model of an organism or community that the file does not name. It holds 13 reactions and 11 genes.
The model file names no subsystems; reactions are grouped by the subsystem or pathway that their identifiers have in BiGG, VMH, KEGG or MetaCyc, so a group may be only a fragment of its pathway.

1. Aldehyde dehydrogenase  propanal  NAD
   H2O + NAD+ + Propanal → 2 H+ + NADH + Propionate (n-C3:0)  (cytosol)
   Genes: k141_1_20

2. Aldehyde dehydrogenase  aminoacetaldehyde  NAD
   Aminoacetaldehyde C2H5NO + H2O + NAD+ → Glycine + 2 H+ + NADH  (cytosol)
   Genes: k141_1_20

3. Arabinose reductase, EC 1.1.1.2, 1.1.1.21
   L-Arabinose + H+ + NADPH ⇌ L Arabinitol + NADP+  (cytosol)
   Genes: k141_3_122

4. Beta glucosidase  cellobiose, EC 3.2.1.21, 3.2.1.74
   Cellobiose + H2O → 2 D-Glucose  (extracellular space)
   Genes: k141_47_11 or k141_6_30

5. Beta glucosidase  methyl alpha D glucoside, EC 3.2.1.21
   H2O + Alpha Methyl D glucoside → D-Glucose + Methanol  (extracellular space)
   Genes: k141_47_11

6. Beta glucosidase, EC 3.2.1.21
   H2O + Beta Methylglucoside → D-Glucose + Methanol  (extracellular space)
   Genes: k141_47_11

7. FORAMD, EC 3.5.1.49
   Formamide + H2O → Formate + Ammonium  (cytosol)
   Genes: k141_15_31

8. Glyoxalate carboligase, EC 4.1.1.47
   2 Glyoxylate + H+ → 2 Hydroxy 3 oxopropanoate + CO2  (cytosol)
   Genes: k141_28_161

9. 2 hydroxy 3 oxopropionate reductase  NAD, EC 1.1.1.60
   (R)-Glycerate + NAD+ ⇌ 2 Hydroxy 3 oxopropanoate + H+ + NADH  (cytosol)
   Genes: k141_16_11

10. Gluconokinase, EC 2.7.1.12
   ATP + D Gluconate ⇌ 6-Phospho-D-gluconate + ADP + H+  (cytosol)
   Genes: k141_51_110

11. Maltodextrin glucosidase  dextrin
   Dextrin + 2 H2O → 2 D-Glucose  (cytosol)
   Genes: k141_45_68

12. B phosphoglucomutase, EC 5.4.2.6
   Beta D glucose 6 phosphate ⇌ Beta D Glucose 1 phosphate  (cytosol)
   Genes: k141_34_14

13. Salicin 6 phosphate glucohydrolase, EC 3.2.1.86
   H2O + Salicin 6-phosphate → 2 Hydroxymethyl phenol + D-Glucose 6-phosphate  (cytosol)
   Genes: k141_47_10 or k141_47_11 or (k141_47_10 and k141_47_11)